Genome-scale model of Yarrowia lipolytica W29 (yhong075-sketch/iyali26_gem): Citrate cycle (TCA cycle)
Organism: Yarrowia lipolytica
17 reactions and 23 genes.

1. citrate to cis-aconitate(3-) (R238), EC 4.2.1.4, 4.2.1.-
   citrate ⇌ H2O + cis-aconitate  (mitochondria)
   Genes: YALI1_D11984g [YALI1D11984g] or YALI1_E17935g [YALI1E17935g]

2. spontaneous cis-aconitate(3-) to trans-aconitate (R735), EC 5.3.3.7
   cis-aconitate ⇌ trans-aconitate + 3 H+_p+1  (mitochondria)

3. isocitrate dehydrogenase (R1385), EC 1.1.1.42
   NADP(+)_C21H28N7O17P3 + isocitrate ⇌ CO2 + NADPH + 2-oxoglutarate + H+_p+1  (mitochondria)
   Genes: YALI1_F06197g [YALI1F06197g]

4. oxoglutarate dehydrogenase (lipoamide) (R614), EC 1.2.4.2, 1.8.1.4, 2.3.1.61
   2-oxoglutarate + lipoamide → CO2 + S(8)-succinyldihydrolipoamide  (mitochondria)
   Genes: COBRAProtein548 [YALI1E39693g] and YALI1_E20192g [YALI1E20192g] and YALI1_D26360g [YALI1D26360g]

5. oxoglutarate dehydrogenase (dihydrolipoamide S-succinyltransferase) (R613), EC 2.3.1.61, 1.8.1.4
   CoA + S(8)-succinyldihydrolipoamide → succinyl-CoA + dihydrolipoamide  (mitochondria)
   Genes: COBRAProtein548 [YALI1E39693g] and YALI1_E20192g [YALI1E20192g] and YALI1_D26360g [YALI1D26360g]

6. succinate-CoA ligase (ADP-forming) (R741), EC 6.2.1.5
   phosphate + succinyl-CoA + ADP ⇌ ATP + CoA + succinate  (mitochondria)
   Genes: YALI1_D05873g [YALI1D05873g] and COBRAProtein458 [YALI1E28575g]

7. succinate dehydrogenase (ubiquinone-9) (R740), EC 1.3.5.1
   ubiquinone-9 + succinate ⇌ ubiquinol-9 + fumarate  (mitochondria)
   Genes: YALI1_A14721g [YALI1A14721g] and YALI1_D14260g [YALI1D14260g] and YALI1_E35082g [YALI1E35082g] and YALI1_D30256g [YALI1D30256g]

8. fumarase (R314), EC 4.2.1.2
   H2O + fumarate ⇌ (S)-malate  (mitochondria)
   Genes: YALI1_C09033g [YALI1C09033g]

9. citrate to cis-aconitate(3-), cytoplasmic (R239), EC 4.2.1.4, 4.2.1.-
   citrate ⇌ H2O + cis-aconitate  (cytoplasm)
   Genes: YALI1_D11984g [YALI1D11984g]

10. spontaneous cis-aconitate(3-) to trans-aconitate (R736), EC 5.3.3.7
   cis-aconitate ⇌ trans-aconitate + 3 H+_p+1  (cytoplasm)

11. pyruvate carboxylase (R690), EC 6.4.1.1
   pyruvate + ATP + bicarbonate + H+_p+1 → phosphate + ADP + oxaloacetate  (cytoplasm)
   Genes: YALI1_C33152g [YALI1C33152g] or COBRAProtein153 [YALI1E08620g]

12. fumarase, cytoplasmic (R315), EC 4.2.1.2
   H2O + fumarate ⇌ (S)-malate  (cytoplasm)
   Genes: YALI1_C09033g [YALI1C09033g]

13. isocitrate dehydrogenase (NAD+) (R487), EC 1.1.1.41
   NAD + isocitrate → NADH + CO2 + 2-oxoglutarate  (mitochondria)
   Genes: YALI1_E06015g [YALI1E06015g] and YALI1_D08082g [YALI1D08082g]

14. isocitrate dehydrogenase (NADP) (R488), EC 1.1.1.42
   NADP(+)_C21H28N7O17P3 + isocitrate → NADPH + 2-oxoglutarate + CO2 + H+_p+1  (cytoplasm)
   Genes: YALI1_F06197g [YALI1F06197g]

15. isocitrate dehydrogenase (NADP+), peroxisomal (R489), EC 1.1.1.42
   isocitrate + NADP(+)_C21H28N7O17P3 → 2-oxoglutarate + CO2 + NADPH + H+_p+1  (peroxisome)
   Genes: YALI1_F06197g [YALI1F06197g]

16. pyruvate dehydrogenase (R693), EC 1.2.4.1, 1.8.1.4, 2.3.1.12
   pyruvate + NAD + CoA → NADH + CO2 + acetyl-CoA  (mitochondria)
   Genes: COBRAProtein598 [YALI1E31947g] and YALI1_F27556g [YALI1F27556g] and YALI1_D26360g [YALI1D26360g] and YALI1_B13179g [YALI1B13179g] and YALI1_D30618g [YALI1D30618g]

17. ATP-citrate lyase (R1894), EC 2.3.3.8
   CoA + ATP + citrate → phosphate + acetyl-CoA + ADP + oxaloacetate  (cytoplasm)
   Genes: COBRAProtein953 [YALI1E41315g] or YALI1_D32268g [YALI1D32268g]